One subsystem of bin_101 (hariszaf/microbetag), a genome-scale metabolic model of an organism or community that the file does not name: 5 reactions and 3 genes.
The model file names no subsystems; reactions are grouped by the subsystem or pathway that their identifiers have in BiGG, VMH, KEGG or MetaCyc, so a group may be only a fragment of its pathway.

- Glucose-1-phosphate + TTP => PPi + dTDPglucose in the cytosol. dTTP:alpha-D-glucose-1-phosphate thymidylyltransferase (EC 2.7.7.24), encoded by bin_101.peg.62.
- dTDPglucose => dTDP-4-oxo-6-deoxy-D-glucose + H2O in the cytosol. dTDPglucose 4,6-hydro-lyase (EC 4.2.1.46), encoded by bin_101.peg.1753.
- dTDP-4-oxo-6-deoxy-D-glucose => dTDP-4-oxo-L-rhamnose in the cytosol. dTDP-4-dehydro-6-deoxy-D-glucose 3,5-epimerase (EC 5.1.3.13), no gene assigned.
- NADPH + H+ + dTDP-4-oxo-L-rhamnose => NADP + dTDP-rhamnose in the cytosol. dTDP-6-deoxy-L-mannose:NADP+ 4-oxidoreductase (EC 1.1.1.133), no gene assigned.
- Inositol 3-phosphate + H2O => Phosphate + L-Inositol in the cytosol. 1D-myo-Inositol 3-phosphate phosphohydrolase (EC 3.1.3.25), encoded by bin_101.peg.1344.

Subsystem: Streptomycin biosynthesis